Ribosome - Candidatus Hodgkinia cicadicola TETUND2
KEGG pathway hcd03010
Organism: Candidatus Hodgkinia cicadicola TETUND2 (Prokaryotes > Bacteria > Alphaproteobacteria > Hodgkinia)
The steps and any description are KEGG's general ones. This genome's genes are matched to them by orthology.
Class: Genetic Information Processing > Translation

Genes:
- rpsA (HCTETUND2_089): 30S ribosomal protein S1 [K02945]
- rpsB (HCTETUND2_091): 30S ribosomal protein S2 [K02967]
- rpsC (HCTETUND2_012): 30S ribosomal protein S3 [K02982]
- rpsD (HCTETUND2_115): 30S ribosomal subunit protein S4 [K02986]
- rpsE (HCTETUND2_022): 30S ribosomal protein S5 [K02988]
- rpsF (HCTETUND2_098): 30S ribosomal protein subunit S6 [K02990]
- rpsG (HCTETUND2_004): 30S ribosomal protein S7 [K02992]
- rpsH (HCTETUND2_019): putative 30S ribosomal subunit protein S8 [K02994]
- rpsI (HCTETUND2_147): putative 30S ribosomal subunit protein S9 [K02996]
- rpsJ (HCTETUND2_006): 30S ribosomal protein S10 [K02946]
- rpsK (HCTETUND2_025): putative 30S ribosomal subunit protein S11 [K02948]
- rpsL (HCTETUND2_003): 30S ribosomal subunit protein S12 [K02950]
- rpsM (HCTETUND2_024): 30S ribosomal protein S13 [K02952]
- rpsN (HCTETUND2_018): putative 30S ribosomal subunit protein S14 [K02954]
- rpsP (HCTETUND2_044): 30S ribosomal protein S16 [K02959]
- rpsQ (HCTETUND2_014): 30S ribosomal protein S17 [K02961]
- rpsR (HCTETUND2_099): 30S ribosomal protein S18 [K02963]
- rpsS (HCTETUND2_010): 30S ribosomal protein S19 [K02965]
- rplB (HCTETUND2_009): 50S ribosomal subunit protein L2 [K02886]
- rplC (HCTETUND2_007): putative 50S ribosomal subunit protein L3 [K02906]
- rplD (HCTETUND2_008): putative 50S ribosomal subunit protein L4 [K02926]
- rplE (HCTETUND2_017): 50S ribosomal protein L5 [K02931]
- rplF (HCTETUND2_020): putative 30S ribosomal subunit protein S6 [K02933]
- rplK (HCTETUND2_183): putative 50S ribosomal subunit protein L11 [K02867]
- rplM (HCTETUND2_146): 50S ribosomal protein L13 [K02871]
- rplN (HCTETUND2_015): 50S ribosomal protein L14 [K02874]
- rplO (HCTETUND2_023): 50S ribosomal protein L15 [K02876]
- rplP (HCTETUND2_013): 50S ribosomal subunit protein L16 [K02878]
- rplQ (HCTETUND2_028): putative 50S ribosomal subunit protein L17 [K02879]
- HCTETUND2_045: 50S ribosomal subunit protein L19 [K02884]
- rplT (HCTETUND2_106): putative 50S ribosomal subunit protein L20 [K02887]
- rplY (HCTETUND2_029): 50S ribosomal protein L25 [K02897]
- rpmA (HCTETUND2_069): 50S ribosomal protein subunit L27 [K02899]
- rpmB (HCTETUND2_096): 50S ribosomal protein L28 [K02902]
- rpmE (HCTETUND2_123): 50S ribosomal protein L31 [K02909]
- rmpG (HCTETUND2_175): ribosomal protein L33 [K02913]
- rpmI (HCTETUND2_105): 50S ribosomal protein L35 [K02916]
- rpmJ (HCTETUND2_124): 50S ribosomal protein L36 [K02919]
- rrsA (HCTETUND2_064): 16S ribosomal RNA [K01977]
- rrlA (HCTETUND2_066): 23S ribosomal RNA [K01980]
- rrfA (HCTETUND2_067): 5S ribosomal RNA [K01985]
